MegaModel for ASV00082;seqs=402005;samples=650 from 1 members (ModelSEED/MicrobiomeNotebooks): Glycine and Serine Metabolism
Organism: an organism or community that the file does not name
4 reactions and 4 genes.
The model file names no subsystems; reactions are grouped by the subsystem or pathway that their identifiers have in BiGG, VMH, KEGG or MetaCyc, so a group may be only a fragment of its pathway.

- L-alanine + glyoxylate => Glycine + Pyruvate in the cytosol. Alanine glyoxylate aminotransferase (irreversible) (EC 2.6.1.44), encoded by unknown gene and BN3261_RS08625. MetaNetX MNXR574.
- 3-phosphonatooxypyruvate(3-) + L-glutamate => O-Phospho-L-serine + 2-Oxoglutarate in the cytosol. Phosphoserine Transaminase (EC 2.6.1.52), encoded by BN3261_RS07965. Rhea 14332; KEGG R04173; MetaNetX MNXR103225.
- H2O + O-Phospho-L-serine => L-serine + phosphate in the cytosol. Phosphoserine Phosphatase (L-Serine) (EC 3.1.3.3), encoded by BN3261_RS04770. Rhea 21211; KEGG R00582; MetaNetX MNXR103260.
- NAD+ + L-threonine => L-2-amino-3-oxobutanoic acid + H+ + NADH in the cytosol. L-threonine dehydrogenase (EC 1.1.1.103), encoded by BN3261_RS16800. MetaNetX MNXR69968.